# Cardiolipin Biosynthesis CL(22:5(4Z,7Z,10Z,13Z,16Z)/18:2(9Z,12Z)/22:5(7Z,10Z,13Z,16Z,19Z)/18:4(6Z,9Z,12Z,15Z)) (SMP0243390)

Organism: Homo sapiens
Category: Metabolite Pathway / Metabolic

## Description
Cardiolipin (CL) is an important component of the inner mitochondrial membrane where it constitutes about 20% of the total lipid composition. It is essential for the optimal function of numerous enzymes that are involved in mitochondrial energy metabolism (Wikipedia). Cardiolipin biosynthesis occurs mainly in the mitochondria, but there also exists an alternative synthesis route for CDP-diacylglycerol that takes place in the endoplasmic reticulum. This second route may supplement this pathway. All membrane-localized enzymes are coloured dark green in the image. First, dihydroxyacetone phosphate (or glycerone phosphate) from glycolysis is used by the cytosolic enzyme glycerol-3-phosphate dehydrogenase [NAD(+)] to synthesize sn-glycerol 3-phosphate. Second, the mitochondrial outer membrane enzyme glycerol-3-phosphate acyltransferase esterifies an acyl-group to the sn-1 position of sn-glycerol 3-phosphate to form 1-acyl-sn-glycerol 3-phosphate (lysophosphatidic acid or LPA). Third, the enzyme 1-acyl-sn-glycerol-3-phosphate acyltransferase converts LPA into phosphatidic acid (PA or 1,2-diacyl-sn-glycerol 3-phosphate) by esterifying an acyl-group to the sn-2 position of the glycerol backbone. PA is then transferred to the inner mitochondrial membrane to continue cardiolipin synthesis. Fourth, magnesium-dependent phosphatidate cytidylyltransferase catalyzes the conversion of PA into CDP-diacylglycerol. Fifth, CDP-diacylglycerol--glycerol-3-phosphate 3-phosphatidyltransferase synthesizes phosphatidylglycerophosphate (PGP). Sixth, phosphatidylglycerophosphatase and protein-tyrosine phosphatase dephosphorylates PGP to form phosphatidylglycerol (PG). Last, cardiolipin synthase catalyzes the synthesis of cardiolipin by transferring a phosphatidyl group from a second CDP-diacylglycerol to PG. It requires a divalent metal cation cofactor.

## Reactions among these elements
1. Dihydroxyacetone phosphate + NADH => Glycerol 3-phosphate + NAD; enzyme: Glycerol-3-phosphate dehydrogenase [NAD(+)], cytoplasmic (GPD1)
2. Osbondoyl-CoA + Glycerol 3-phosphate => Coenzyme A + LysoPA(22:5(4Z,7Z,10Z,13Z,16Z)/0:0); enzyme: Glycerol-3-phosphate acyltransferase (GPAM)
3. LysoPA(22:5(4Z,7Z,10Z,13Z,16Z)/0:0) + Linoleoyl-CoA => PA(22:5(4Z,7Z,10Z,13Z,16Z)/18:2(9Z,12Z)) + Coenzyme A; enzyme: 1-Acyl-sn-glycerol-3-phosphate acyltransferase epsilon (AGPAT5)
4. Cytidine triphosphate + PA(22:5(4Z,7Z,10Z,13Z,16Z)/18:2(9Z,12Z)) => Pyrophosphate + CDP-DG(22:5(4Z,7Z,10Z,13Z,16Z)/18:2(9Z,12Z)); enzyme: Phosphatidate cytidylyltransferase 2 (CDS2)
5. CDP-DG(22:5(4Z,7Z,10Z,13Z,16Z)/18:2(9Z,12Z)) + Glycerol 3-phosphate => PGP(22:5(4Z,7Z,10Z,13Z,16Z)/18:2(9Z,12Z)) + Cytidine monophosphate; enzyme: CDP-diacylglycerol--glycerol-3-phosphate 3-phosphatidyltransferase, mitochondrial (PGS1)

## Proteins
Glycerol-3-phosphate dehydrogenase [NAD(+)], cytoplasmic (GPD1, P21695); 1-Acyl-sn-glycerol-3-phosphate acyltransferase epsilon (AGPAT5, Q9NUQ2); Phosphatidate cytidylyltransferase 2 (CDS2, O95674); CDP-diacylglycerol--glycerol-3-phosphate 3-phosphatidyltransferase, mitochondrial (PGS1, Q32NB8); Phosphatidylglycerophosphatase and protein-tyrosine phosphatase 1 (PTPMT1, Q8WUK0); Cardiolipin synthase (CRLS1, Q9UJA2); Glycerol-3-phosphate acyltransferase

## Genes in the diagram
GPAM

## Metabolites
CDP-DG(22:5(4Z,7Z,10Z,13Z,16Z)/18:2(9Z,12Z)); Coenzyme A; Cytidine monophosphate; Cytidine triphosphate; Dihydroxyacetone phosphate; Glycerol 3-phosphate; Hydrogen Ion; Linoleoyl-CoA; LysoPA(22:5(4Z,7Z,10Z,13Z,16Z)/0:0); NAD; NADH; Osbondoyl-CoA; PA(22:5(4Z,7Z,10Z,13Z,16Z)/18:2(9Z,12Z)); PG(16:0/16:0); PGP(22:5(4Z,7Z,10Z,13Z,16Z)/18:2(9Z,12Z)); Phosphate; Pyrophosphate; Water

## References
PMID 16678169, PMID 21173190, PMID 22409430, PMID 18238778, PMID 16460752, PMID 24549054, PMID 7772607, PMID 14702039, PMID 17974005